ROS detoxification in Acinetobacter haemolyticus NIPH 261
Subsystem of AGORA2 Acinetobacter haemolyticus NIPH 261, a genome-scale metabolic model of Acinetobacter haemolyticus NIPH 261, version 2.01. It holds 3 reactions and 7 genes.

1. Superoxide Dismutase (SPODM), EC 1.15.1.1
   2 H+ + 2 superoxide -> Hydrogen peroxide + O2  (cytosol)
   Genes: (g.31235.CDS.2615 or g.31235.CDS.2358) or g.31235.CDS.2430
   KEGG R00275; MetaNetX MNXR104498

2. hydrogen peroxide reductase (thioredoxin) (THIORDXi), EC 1.11.1.7
   Hydrogen peroxide + Reduced thioredoxin -> 2 H2O + Oxidized thioredoxin  (cytosol)
   Genes: g.31235.CDS.3280 or g.31235.CDS.1391 or g.31235.CDS.3062
   MetaNetX MNXR84323

3. Hydrogen-Peroxide:Hydrogen-Peroxide Oxidoreductase Ec:1.11.1.6 (r0010)
   2 Hydrogen peroxide -> 2 H2O + O2  (cytosol)
   Genes: g.31235.CDS.247 or g.31235.CDS.247
   MetaNetX MNXR1045